Glycerolipid metabolism in Lacticaseibacillus paracasei subsp. paracasei ATCC 25302 = DSM 5622 = JCM 8130
Subsystem of Lactobacillus paracasei subsp. paracasei JCM 8130 (Tjmoutinho/Lactobacillus), a genome-scale metabolic model of Lacticaseibacillus paracasei subsp. paracasei ATCC 25302 = DSM 5622 = JCM 8130. It holds 3 reactions and 5 genes.
The model file names no subsystems; reactions are grouped by the subsystem or pathway that their identifiers have in BiGG, VMH, KEGG or MetaCyc, so a group may be only a fragment of its pathway.

- NAD + Glycerol <=> NADH + H+ + Glycerone in the cytosol. glycerol:NAD+ 2-oxidoreductase (EC 1.1.1.6), encoded by 1226298_._3_._peg_._2971 or 1226298_._3_._peg_._2971.
- ATP + Glycerol <=> ADP + H+ + Glycerol-3-phosphate in the cytosol. ATP:glycerol 3-phosphotransferase (EC 2.7.1.30), encoded by 1226298_._3_._peg_._2715 or 1226298_._3_._peg_._602.
- NAD + Glycerol <=> NADH + H+ + D-Glyceraldehyde in the cytosol. Glycerol:NAD+ oxidoreductase (EC 1.1.1.-, 1.1.1.1, 1.1.1.21), encoded by 1226298_._3_._peg_._2244 or 1226298_._3_._peg_._727.